iMM904 (cselig/COBRApy_tools): Transport  Vacuolar
Organism: Saccharomyces cerevisiae S288C
26 reactions and 10 genes.

1. L arginine transport in via proton antiport vacuolar
   L Arginine [cytosol] + H [vacuole] -> H [cytosol] + L Arginine [vacuole]
   Genes: VBA2

2. L aspartate transport out via proton symport vacuolar
   L Aspartate [vacuole] + H [vacuole] -> L Aspartate [cytosol] + H [cytosol]
   Genes: AVT6

3. CO2 vacuolar transport
   CO2 [cytosol] <-> CO2 [vacuole]

4. Glycogen vacuolar transport via autophagy
   glycogen [cytosol] -> glycogen [vacuole]

5. glucose transport vacuolar
   D Glucose [cytosol] <-> D Glucose [vacuole]

6. L glutamate transport out via proton symport vacuolar
   L Glutamate [vacuole] + H [vacuole] -> L Glutamate [cytosol] + H [cytosol]
   Genes: AVT6

7. Reduced glutathione via ABC system vacuolar
   Reduced glutathione [cytosol] + ATP [vacuole] + H2O [vacuole] -> ADP [vacuole] + Reduced glutathione [vacuole] + H [vacuole] + Phosphate [vacuole]
   Genes: YCF1

8. H2O transport vacuolar
   H2O [cytosol] <-> H2O [vacuole]

9. L histidine transport in via proton antiport vacuolar
   L Histidine [cytosol] + H [vacuole] -> H [cytosol] + L Histidine [vacuole]
   Genes: VBA2 or VBA1 or VBA3

10. L cystine transport via proton symport vacuolar
   L Cystine [vacuole] + H [vacuole] -> L Cystine [cytosol] + H [cytosol]
   Genes: ERS1

11. L lysine transport in via proton antiport vacuolar
   L Lysine [cytosol] + H [vacuole] -> H [cytosol] + L Lysine [vacuole]
   Genes: VBA2 or VBA3 or VBA1

12. phosphatidylethanolamine vacuolar transport yeast specific
   phosphatidylethanolamine yeast specific [cytosol] <-> phosphatidylethanolamine yeast specific [vacuole]

13. phosphate vacuolar transport via proton symport
   H [cytosol] + Phosphate [cytosol] <-> H [vacuole] + Phosphate [vacuole]

14. phosphatidylserine vacuolar transport yeast specific
   phosphatidylserine yeast specific [cytosol] <-> phosphatidylserine yeast specific [vacuole]

15. Taurcholate via ABC system vacuolar
   taurocholic acid [cytosol] + ATP [vacuole] + H2O [vacuole] -> ADP [vacuole] + H [vacuole] + Phosphate [vacuole] + taurocholic acid [vacuole]
   Genes: YBT1

16. trehalose vacuolar transport via proton symport
   H [cytosol] + Trehalose [cytosol] <-> H [vacuole] + Trehalose [vacuole]

17. L asparagine transport in via proton antiport vacuolar
   L Asparagine [cytosol] + H [vacuole] -> H [cytosol] + L Asparagine [vacuole]
   Genes: AVT1

18. L asparagine transport out via proton symport vacuolar
   L Asparagine [vacuole] + H [vacuole] -> L Asparagine [cytosol] + H [cytosol]
   Genes: AVT3 or AVT4

19. L glutamine transport in via proton antiport vacuolar
   L Glutamine [cytosol] + H [vacuole] -> H [cytosol] + L Glutamine [vacuole]
   Genes: AVT1

20. L glutamine transport out via proton symport vacuolar
   L Glutamine [vacuole] + H [vacuole] -> L Glutamine [cytosol] + H [cytosol]
   Genes: AVT3 or AVT4

21. L isoleucine transport in via proton antiport vacuolar
   L Isoleucine [cytosol] + H [vacuole] -> H [cytosol] + L Isoleucine [vacuole]
   Genes: AVT1

22. L isoleucine transport out via proton symport vacuolar
   H [vacuole] + L Isoleucine [vacuole] -> H [cytosol] + L Isoleucine [cytosol]
   Genes: AVT3 or AVT4

23. L leucine transport in via proton antiport vacuolar
   L Leucine [cytosol] + H [vacuole] -> H [cytosol] + L Leucine [vacuole]
   Genes: AVT1

24. L leucine transport out via proton symport vacuolar
   H [vacuole] + L Leucine [vacuole] -> H [cytosol] + L Leucine [cytosol]
   Genes: AVT4 or AVT3

25. L tyrosine transport in via proton antiport vacuolar
   L Tyrosine [cytosol] + H [vacuole] -> H [cytosol] + L Tyrosine [vacuole]
   Genes: VBA2 or AVT1

26. L tyrosine transport out via proton symport vacuolar
   H [vacuole] + L Tyrosine [vacuole] -> H [cytosol] + L Tyrosine [cytosol]
   Genes: AVT3 or AVT4